1637509.0 (lanl/friendlyNets): genome-scale metabolic model of Acinetobacter sp. N54.MGS-139
File 1637509.0.xml in the GitHub repository lanl/friendlyNets.

The model has 1336 reactions, 1231 metabolites and 944 genes. Metabolites by compartment: cytosol 1125, extracellular space 106.
The model file names no subsystems; reactions are grouped by the subsystem or pathway that their identifiers have in BiGG, VMH, KEGG or MetaCyc, so a group may be only a fragment of its pathway.

Subsystems (reactions, genes):
- Reactions with no subsystem: 325, 219
- Transport: 133, 155
- Exchange and demand reactions: 109, 0
- Purine metabolism: 63, 57
- Pyrimidine metabolism: 40, 31
- Fatty acid biosynthesis: 32, 11
- Arginine and proline metabolism: 25, 37
- Glycine, serine and threonine metabolism: 25, 37
- Porphyrin and chlorophyll metabolism: 24, 18
- Phenylalanine, tyrosine and tryptophan biosynthesis: 22, 20
- Cysteine and methionine metabolism: 20, 25
- Alanine, aspartate and glutamate metabolism: 19, 33
- Glycolysis / Gluconeogenesis: 18, 28
- Lipopolysaccharide biosynthesis: 18, 14
- Folate biosynthesis: 16, 15
- Pantothenate and CoA biosynthesis: 15, 7
- Histidine metabolism: 15, 21
- Nicotinate and nicotinamide metabolism: 14, 18
- Fatty acid elongation: 14, 20
- Ubiquinone and other terpenoid-quinone biosynthesis: 14, 15
- Lysine biosynthesis: 13, 12
- Fatty Acid Degradation: 12, 36
- Phenylalanine metabolism: 12, 33
- Glyoxylate and dicarboxylate metabolism: 12, 16
- Pyruvate metabolism: 11, 11
- Benzoate degradation: 11, 23
- Citrate cycle (TCA cycle): 11, 12
- Valine, leucine and isoleucine biosynthesis: 11, 8
- Terpenoid backbone biosynthesis: 11, 6
- Pentose phosphate pathway: 11, 9
- Riboflavin metabolism: 10, 7
- Thiamine metabolism: 10, 8
- Valine, leucine and isoleucine degradation: 10, 19
- biotin biosynthesis I: 10, 6
- Amino sugar and nucleotide sugar metabolism: 9, 8
- One carbon pool by folate: 8, 6
- Propanoate metabolism: 8, 11
- Peptidoglycan biosynthesis: 7, 5
- Vitamin B6 metabolism: 7, 6
- superpathway of chorismate metabolism: 7, 3
- Biotin metabolism: 7, 5
- molybdenum cofactor biosynthesis: 7, 5
- Glutathione metabolism: 6, 10
- Glycerophospholipid metabolism: 6, 6
- Tryptophan metabolism: 6, 4
- Streptomycin biosynthesis: 5, 5
- Methane metabolism: 5, 6
- Nitrogen metabolism: 5, 6
- Ascorbate and aldarate metabolism: 5, 4
- Sulfur metabolism: 5, 5
- Lysine degradation: 4, 3
- Butanoate metabolism: 4, 4
- Pentose and glucuronate interconversions: 3, 4
- Taurine and hypotaurine metabolism: 3, 3
- Fructose and mannose metabolism: 3, 4
- Aminobenzoate degradation: 3, 3
- Tyrosine metabolism: 3, 4
- D-Glutamine and D-glutamate metabolism: 3, 4
- Synthesis and degradation of ketone bodies: 3, 3
- Glycerolipid metabolism: 3, 12
- beta-Alanine metabolism: 3, 9
- 6-hydroxymethyl-dihydropterin diphosphate biosynthesis II (Methanocaldococcus): 3, 0
- ubiquinol-8 biosynthesis (eukaryotic): 3, 0
- L-methionine biosynthesis I: 3, 0
- Biosynthesis of siderophore group nonribosomal peptides: 2, 4
- glycerol-3-phosphate to cytochrome bo oxidase electron transfer: 2, 1
- Inositol phosphate metabolism: 2, 1
- Phosphonate and phosphinate metabolism: 2, 2
- catechol degradation to beta-ketoadipate: 2, 2
- Carbon fixation in photosynthetic organisms: 2, 2
- Geraniol degradation: 2, 3
- adenosylcobalamin biosynthesis II (aerobic): 2, 1
- D-Alanine metabolism: 2, 3
- aerobic respiration I (cytochrome c): 2, 10
- long-chain fatty acid activation: 2, 1
- bis(guanylyl molybdenum cofactor) biosynthesis: 2, 1
- Lipid A-core biosynthesis (E. coli K-12): 2, 0
- superpathway of fatty acid biosynthesis II (plant): 2, 0
- UDP-N-acetylmuramoyl-pentapeptide biosynthesis III (meso-diaminopimelate containing): 2, 0
- Caprolactam degradation: 1, 2
- superpathway of (Kdo)2-lipid A biosynthesis: 1, 1
- (aminomethyl)phosphonate degradation: 1, 1
- sporopollenin precursors biosynthesis: 1, 1
- Cyanoamino acid metabolism: 1, 1
- L-lysine biosynthesis I: 1, 1
- superpathway of phospholipid biosynthesis I (bacteria): 1, 1
- superoxide radicals degradation: 1, 2
- TCA cycle VII (acetate-producers): 1, 1
- Starch and sucrose metabolism: 1, 1
- Galactose metabolism: 1, 1
- Aminoacyl-tRNA biosynthesis: 1, 1
- rubber biosynthesis: 1, 1
- glycerol degradation V: 1, 1
- formaldehyde oxidation II (glutathione-dependent): 1, 2
- ATP biosynthesis: 1, 9
- superpathway of methylglyoxal degradation: 1, 1
- acetoin degradation: 1, 2
- Biosynthesis of unsaturated fatty acids: 1, 1
- Phenylpropanoid biosynthesis: 1, 1
- Carbon fixation pathways in prokaryotes: 1, 3
- ketogluconate metabolism: 1, 1
- trehalose biosynthesis I: 1, 1
- superpathway of histidine, purine, and pyrimidine biosynthesis: 1, 1
- 9-decynoate biosynthesis: 1, 1
- pyruvate fermentation to ethanol II: 1, 1
- superpathway of purine nucleotides de novo biosynthesis II: 1, 1
- aminopropanol phosphate biosynthesis II: 1, 1
- thiamine diphosphate biosynthesis I (E. coli): 1, 1
- base-degraded thiamine salvage: 1, 1
- thiazole biosynthesis II (aerobic bacteria): 1, 1
- biotin biosynthesis II: 1, 1
- guanylyl molybdenum cofactor biosynthesis: 1, 1
- pyruvate fermentation to acetate and lactate I: 1, 3
- methylerythritol phosphate pathway I: 1, 1
- lipoate biosynthesis and incorporation III (Bacillus): 1, 1
- pyoverdine I biosynthesis: 1, 1
- L-lysine degradation VII: 1, 0
- fatty acid biosynthesis (plant mitochondria): 1, 0
- pyridoxal 5'-phosphate biosynthesis II: 1, 0
- fatty acid elongation -- saturated: 1, 0
- L-histidine degradation V: 1, 0
- superpathway of pentose and pentitol degradation: 1, 0

Biomass reaction biomass: 0.00280616 Spermidine + 0.00280616 Mn2+ + 0.0250106 core oligosaccharide lipid A + 0.00280616 Ca2+ + 0.0311453 Stearoylcardiolipin (B. subtilis) + 0.00280616 Cl- + 0.00280616 Calomide + 0.00280616 Tetrahydrofolate + 0.00280616 Ubiquinone-8 + 0.00280616 Heme + 0.00280616 Fe2+ + 0.0250106 Peptidoglycan polymer (n subunits) + 0.00280616 Menaquinone 8 + 0.00280616 Riboflavin + 0.00280616 NAD + 0.00280616 Siroheme + 40.1102 ATP + 0.219088 L-Glutamate + 0.0908319 UTP + 0.00280616 FMN + 0.00280616 CoA + 0.0311453 phosphatidylethanolamine dioctadecanoyl + 0.0311453 Phosphatidylglycerol dioctadecanoyl + 0.00280616 Sulfate + 0.427934 L-Alanine + DNA replication + 0.00280616 Zn2+ + 0.211073 L-Threonine + 0.00280616 10-Formyltetrahydrofolate + 0.00280616 Pyridoxal phosphate + 0.00280616 BIOT + 0.00280616 ACP + 0.246697 L-Arginine + 0.00280616 S-Adenosyl-L-methionine + 0.0157642 TTP + Protein biosynthesis + 0.135407 GTP + 0.375389 L-Leucine + 0.00280616 GSH + 0.00280616 Co2+ + 0.00280616 Cu2+ + 0.200831 L-Aspartate + 0.184355 L-Proline + 0.0841036 CTP + 0.00280616 2-Demethylmenaquinone 8 + 0.241799 L-Isoleucine + 0.219088 L-Glutamine + 0.00280616 NADP + 0.00280616 5-Methyltetrahydrofolate + 0.50987 Glycine + 0.154519 L-Phenylalanine + RNA transcription + 0.00280616 Putrescine + 0.0162769 dCTP + 0.200831 L-Asparagine + 0.127801 L-Methionine + 0.00280616 UDP-N-acetylglucosamine + 0.0157642 dATP + 0.352233 L-Valine + 0.0250106 Bactoprenyl diphosphate + 0.120677 L-Tyrosine + 0.0472019 L-Tryptophan + 0.0162769 dGTP + 0.00280616 fe3 + 0.0761465 L-Cysteine + 0.00280616 TPP + 0.0792636 L-Histidine + 35.5403 H2O + 0.00280616 FAD + 0.179456 L-Serine + 0.00280616 K+ + 0.285438 L-Lysine + 0.00280616 Mg => 0.00280616 apo-ACP + Biomass + 40 ADP + 40 H+ + 0.4846 PPi + 39.9972 Phosphate + 0.00280616 Dimethylbenzimidazole + 0.0250106 Peptidoglycan polymer (n-1 subunits) + 0.00280616 Cobinamide